Homo sapiens (matthiaskoenig/cy3sbml): Nucleotide Salvage Pathway
Organism: Homo sapiens
31 reactions and 50 genes.
The model file names no subsystems; reactions are grouped by the subsystem or pathway that their identifiers have in BiGG, VMH, KEGG or MetaCyc, so a group may be only a fragment of its pathway.

reaction | equation | compartment | EC | gene rule | PMID
thymidine phosphorylase | Phosphate + Thymidine <-> Thymine + 2-Deoxy-D-ribose 1-phosphate | cytosol | 2.4.2.2, 2.4.2.4 | TYMP | -
purine-nucleoside phosphorylase (Deoxyinosine) | Deoxyinosine + Phosphate <-> Hypoxanthine + 2-Deoxy-D-ribose 1-phosphate | cytosol | 2.4.2.1, 2.4.2.4 | PNP | -
purine-nucleoside phosphorylase (Deoxyadenosine) | Phosphate + Deoxyadenosine <-> Adenine + 2-Deoxy-D-ribose 1-phosphate | cytosol | 2.4.2.1 | PNP | -
purine-nucleoside phosphorylase (Adenosine) | Phosphate + Adenosine <-> Adenine + alpha-D-Ribose 1-phosphate | cytosol | 2.4.2.1 | PNP | -
adenine phosphoribosyltransferase | 5-Phospho-alpha-D-ribose 1-diphosphate + Adenine -> Diphosphate + AMP | cytosol | 2.4.2.7, 2.4.2.8 | APRT | -
pyrimidine-nucleoside phosphorylase (uracil) | Phosphate + Uridine <-> Uracil + alpha-D-Ribose 1-phosphate | cytosol | 2.4.2.2, 2.4.2.3 | UPP1 or UPP2 | -
purine-nucleoside phosphorylase (Xanthosine) | Xanthosine + Phosphate <-> alpha-D-Ribose 1-phosphate + Xanthine | cytosol | 2.4.2.-, 2.4.2.1 | PNP | -
purine-nucleoside phosphorylase (Inosine) | Phosphate + Inosine <-> Hypoxanthine + alpha-D-Ribose 1-phosphate | cytosol | 2.4.2.1, 2.4.2.15 | PNP | -
hypoxanthine phosphoribosyltransferase (Hypoxanthine) | 5-Phospho-alpha-D-ribose 1-diphosphate + Hypoxanthine -> Diphosphate + IMP | cytosol | 2.4.2.8 | HPRT1 | -
5'-nucleotidase (IMP) | H2O + IMP -> Phosphate + Inosine | cytosol | 3.1.3.5, 3.1.3.99 | NT5C1B or NT5C2 | -
purine-nucleoside phosphorylase (Guanosine) | Phosphate + Guanosine <-> Guanine + alpha-D-Ribose 1-phosphate | cytosol | 2.4.2.1, 2.4.2.15 | PNP | -
guanine phosphoribosyltransferase | Guanine + 5-Phospho-alpha-D-ribose 1-diphosphate -> Diphosphate + GMP | cytosol | 2.4.2.22, 2.4.2.7, 2.4.2.8 | HPRT1 | -
guanylate kinase (GMP:ATP) | GMP + ATP <-> ADP + GDP | cytosol | 2.7.4.8 | GUK1 | -
5'-nucleotidase (CMP) | H2O + CMP -> Phosphate + Cytidine | cytosol | 3.1.3.5, 3.1.3.91 | NT5C3A | -
5'-nucleotidase (XMP) | H2O + Xanthosine 5'-phosphate -> Xanthosine + Phosphate | cytosol | 3.1.3.5 | NT5C2 | -
nucleoside-diphosphate kinase (ATP:UDP) | UDP + ATP <-> UTP + ADP | cytosol | 2.7.4.6 | NME6 or (NME2 and NME1) or NME3 or NME7 | -
nucleoside-diphosphate kinase (ATP:GDP) | ATP + GDP <-> ADP + GTP | cytosol | 2.7.4.6 | NME6 or (NME2 and NME1) or NME3 or NME7 | -
Deoxyadenosine deaminase | H2O + H+ + Deoxyadenosine -> Deoxyinosine + Ammonium | cytosol | 3.5.4.4 | ADA | -
cytidylate kinase (CMP) | ATP + CMP <-> CDP + ADP | cytosol | 2.7.4.14, 2.7.4.25 | CMPK1 | -
nucleoside-diphosphate kinase (ATP:CDP) | CDP + ATP <-> CTP + ADP | cytosol | 2.7.4.6 | NME6 or (NME2 and NME1) or NME3 or NME7 | -
ADPribose diphosphatase | H2O + ADPribose -> alpha-D-Ribose 5-phosphate + 2 H+ + AMP | cytosol | 3.6.1.13 | NUDT5 | -
adenosine kinase | ATP + Adenosine -> H+ + ADP + AMP | cytosol | 2.7.1.20, 2.7.1.74 | ADK | -
adenylate cyclase | ATP -> Diphosphate + cAMP | cytosol | 4.6.1.1 | ADCY3 or ADCY6 or ADCY5 | -
3',5'-cyclic-nucleotide phosphodiesterase | H2O + cAMP -> H+ + AMP | cytosol | 3.1.4.17, 3.1.4.53 | PDE4D or PDE3A | -
adenylate kinase | ATP + AMP <-> 2 ADP | cytosol | 2.7.4.3 | AK1 | -
Adenosine deaminase | H2O + H+ + Adenosine -> Inosine + Ammonium | cytosol | 3.5.4.4 | ADA | -
guanylate cyclase | GTP -> Diphosphate + 3',5'-Cyclic GMP | cytosol | 4.6.1.1, 4.6.1.2 | NPR2 or GUCY2F or (GUCY1A1 and GUCY1B1) or (GUCY1A1 and GUCY1B2) or (GUCY1A2 and GUCY1B1) or (GUCY1A2 and GUCY1B2) or GUCY2C or NPR1 or GUCY2D | -
3',5'-cyclic-nucleotide phosphodiesterase | H2O + 3',5'-Cyclic GMP -> GMP + H+ | cytosol | 3.1.4.17, 3.1.4.35 | PDE11A or PDE6C or PDE3A or PDE1C or PDE5A or PDE1B or (PDE6B and PDE6A and PDE6H) or (PDE6B and PDE6C and PDE6A and PDE6D and PDE6G) or PDE9A or PDE6G or PDE1A or PDE2A or PDE3B or PDE6D or PDE10A | -
R uridine - kinase-ATPUridine | Uridine + ATP -> UMP + H+ + ADP | cytosol | 2.7.1.213, 2.7.1.48 | UCK1 | -
UMP kinase | UMP + ATP <-> UDP + ADP | cytosol | 2.7.4.14, 2.7.4.22, 2.7.4.4 | CMPK1 | -
5'-nucleotidase (UMP) | H2O + UMP -> Phosphate + Uridine | cytosol | 3.1.3.5 | NT5C3A | -

Genes: UCK1, CMPK1, TYMP, UPP1, UPP2, PNP, PDE11A, PDE6C, PDE3A, PDE1C, PDE5A, PDE1B, PDE6B, PDE6A, PDE6H, PDE6D, PDE6G, PDE9A, PDE1A, PDE2A, PDE3B, PDE10A, PDE4D, NT5C3A, NT5C1B, NT5C2, NME6, NME2, NME1, NME3, NME7, GUK1, ADA, APRT, NUDT5, ADK, ADCY3, ADCY6, ADCY5, AK1, HPRT1, NPR2, GUCY2F, GUCY1A1, GUCY1B1, GUCY1B2, GUCY1A2, GUCY2C, NPR1, GUCY2D